One subsystem of Path2Models BMID000000140448, a genome-scale metabolic model of Coriobacterium glomerans (strain ATCC 49209 / DSM 20642 / JCM 10262 / PW2): 2 reactions and 1 gene.
The model assigns no subsystems; reactions are grouped by the KEGG pathway of their KEGG reaction, so a group may be only a fragment of its pathway. Arrows are two-way because the pipeline did not curate directions.

1. 1-hydroxymethylnaphthalene:NAD+ oxidoreductase, EC 1.1.1.1
   H(+) + NADH(2-) + 1-naphthaldehyde <-> (1-naphthyl)methanol + NAD(+)  (intracellular)
   Genes: Corgl_1066
   KEGG R06917

2. (2-naphthyl)methanol:NAD+ oxidoreductase, EC 1.1.1.1, 1.1.1.90
   H(+) + NADH(2-) + 2-naphthaldehyde <-> (2-naphthyl)methanol + NAD(+)  (intracellular)
   Genes: Corgl_1066
   KEGG R06927

Subsystem: Naphthalene degradation